A KEGG organism pathway
Organism: Dehalogenimonas etheniformans (Prokaryotes > Bacteria > Chloroflexota > Dehalogenimonas)
Projected from a reference pathway through KEGG orthologs, so not all of it need apply to this organism.
Only part of this genome's gene assignments is listed here.

[Reactions]
Thiosulfate => Sulfate. Thiosulfate + 5 H2O + 8 Ferricytochrome c <=> 2 Sulfate + 8 Ferrocytochrome c + 10 H+ (R10151). Catalysed by S-disulfanyl-L-cysteine oxidoreductase SoxD: HX448_03630.
Hydrogen sulfide => L-Cysteine. O-Acetyl-L-serine + Hydrogen sulfide <=> L-Cysteine + Acetate (R00897, EC 2.5.1.47). Catalysed by cysteine synthase: cysK (HX448_08670), cysK (HX448_09970).

This pathway is Sulfur cycle - Dehalogenimonas etheniformans.
KEGG pathway deth01320
Class: Pathway map

[Modules complete in this genome]
Cysteine biosynthesis, serine => cysteine (M00021)
